102611.3 (emmamglass/PATHGENN): Drug metabolism - cytochrome P450
Organism: Helicobacter pylori J166
3 reactions and 1 gene.
The model file names no subsystems; reactions are grouped by the subsystem or pathway that their identifiers have in BiGG, VMH, KEGG or MetaCyc, so a group may be only a fragment of its pathway.
Identifiers like hya:HY04AAS1_1631 are KEGG genes, often of other species, which seem to stand in for this genome's matching genes.

reaction | equation | compartment | EC | gene rule | PMID
rxn11834_c: 2-phenyl-1,3-propanediol monocarbamate:NAD+ oxidoreductase | 2-Phenyl-1,3-propanediol monocarbamate + NAD ⇌ 3-Carbamoyl-2-phenylpropionaldehyde + NADH + H+ | cytosol | 1.1.1.1 | hya:HY04AAS1_1631 | -
rxn11838_c: 4-hydroxy-5-phenyltetrahydro-1,3-oxazin-2-one:NAD+ oxidoreductase | 4-Hydroxy-5-phenyltetrahydro-1,3-oxazin-2-one + NAD → 5-Phenyl-1,3-oxazinane-2,4-dione + NADH + H+ | cytosol | 1.1.1.1 | hya:HY04AAS1_1631 | -
rxn11809_c: alcophosphamide:NAD+ oxidoreductase | Aldophosphamide + NADH + H+ ⇌ Alcophosphamide + NAD | cytosol | 1.1.1.1 | hya:HY04AAS1_1631 | -